Glutamate metabolism in an organism or community that the file does not name
Subsystem of 795 (SBRG/Pseudomonas_putida_GEMs), a genome-scale metabolic model of an organism or community that the file does not name. It holds 5 reactions and 8 genes.
The model file names no subsystems; reactions are grouped by the subsystem or pathway that their identifiers have in BiGG, VMH, KEGG or MetaCyc, so a group may be only a fragment of its pathway.

1. glutaminase (GLUNpp), EC 3.5.1.2
   L-Glutamine + H2O → L-Glutamate + Ammonium  (compartment p)
   Genes: PP_2453

2. glutamine synthetase (GLNS), EC 6.3.1.2
   ATP + L-Glutamate + Ammonium → ADP + L-Glutamine + H+ + Phosphate  (cytosol)
   Genes: PP_5046
   MetaNetX MNXR100251

3. glutamyl tRNA Gln amidotransferase (GLNTRAT), EC 6.3.5.7
   ATP + L-Glutamine + L-Glutamyl-tRNA(Gln) + H2O → ADP + L-Glutaminyl-tRNA(Gln) + L-Glutamate + H+ + Phosphate  (cytosol)
   Genes: PP_0930 and PP_0931 and PP_0932

4. glutamate dehydrogenase NADP (GLUDy), EC 1.4.1.4
   L-Glutamate + H2O + Nicotinamide adenine dinucleotide phosphate ⇌ 2-Oxoglutarate + H+ + Nicotinamide adenine dinucleotide phosphate - reduced + Ammonium  (cytosol)
   Genes: PP_0675

5. glutamate synthase NADPH (GLUSy), EC 1.4.1.13
   2-Oxoglutarate + L-Glutamine + H+ + Nicotinamide adenine dinucleotide phosphate - reduced → 2 L-Glutamate + Nicotinamide adenine dinucleotide phosphate  (cytosol)
   Genes: PP_5075 and PP_5076